AGORA2 Streptococcus thermophilus CNRZ1066: Selenoamino acid metabolism
Organism: Streptococcus thermophilus CNRZ1066
3 reactions and 3 genes.

1. Cystathionine Gamma-Lyase, EC 4.4.1.1
   Water + selenomethionine <-> 2-Oxobutanoate + Methaneselenol + Ammonium  (cytosol)
   Genes: 299768.6.861.peg
   KEGG R04770

2. Se-Adenosylselenohomocysteine Hydrolase, EC 3.3.1.1
   Water + Se-Adenosylselenohomocysteine -> Adenosine + Selenohomocysteine  (cytosol)
   Genes: WP_002946999.1
   MetaNetX MNXR4794

3. Selanocystathionine Beta-Synthase, EC 4.2.1.22
   Selenohomocysteine + L-serine -> Water + Selenocystathionine  (cytosol)
   Genes: STR_RS04235
   MetaNetX MNXR4803